One subsystem of SRR9220534.asm1 (Gibbons-Lab/2021_microbiome_course_data), a genome-scale metabolic model of an organism or community that the file does not name: 13 reactions and 17 genes.
The model file names no subsystems; reactions are grouped by the subsystem or pathway that their identifiers have in BiGG, VMH, KEGG or MetaCyc, so a group may be only a fragment of its pathway.

1. L-arginine transport via ABC system, EC 3.6.3.21
   L-Arginine [extracellular space] + ATP [cytosol] + H2O [cytosol] → ADP [cytosol] + L-Arginine [cytosol] + H+ [cytosol] + Phosphate [cytosol]
   Genes: k141_18_66 or k141_30_83 or k141_37_57 or k141_37_58 or (k141_30_82 and k141_30_83) or (k141_30_81 and k141_30_83 and k141_37_57)

2. L-asparagine transport via ABC system
   L-Asparagine [extracellular space] + ATP [cytosol] + H2O [cytosol] → ADP [cytosol] + L-Asparagine [cytosol] + H+ [cytosol] + Phosphate [cytosol]
   Genes: k141_18_66 or k141_30_83 or k141_37_57 or k141_37_58

3. Glycine transport via ABC system
   ATP [cytosol] + Glycine [extracellular space] + H2O [cytosol] → ADP [cytosol] + Glycine [cytosol] + H+ [cytosol] + Phosphate [cytosol]
   Genes: k141_18_66 or k141_30_83 or k141_37_57 or k141_37_58

4. L-lysine transport via ABC system, EC 3.6.3.21
   ATP [cytosol] + H2O [cytosol] + L-Lysine [extracellular space] → ADP [cytosol] + H+ [cytosol] + L-Lysine [cytosol] + Phosphate [cytosol]
   Genes: k141_18_66 or k141_30_83 or k141_37_57 or k141_37_58

5. NAabc
   ATP [cytosol] + H2O [cytosol] + Sodium [extracellular space] → ADP [cytosol] + H+ [cytosol] + Sodium [cytosol] + Phosphate [cytosol]
   Genes: k141_19_101

6. NO3abc
   ATP [cytosol] + H2O [cytosol] + Nitrate [extracellular space] → ADP [cytosol] + H+ [cytosol] + Nitrate [cytosol] + Phosphate [cytosol]
   Genes: k141_105_127 or k141_18_66

7. PHEabc
   ATP [cytosol] + H2O [cytosol] + L-Phenylalanine [extracellular space] → ADP [cytosol] + H+ [cytosol] + L-Phenylalanine [cytosol] + Phosphate [cytosol]
   Genes: k141_18_66 or k141_30_83 or k141_37_57 or k141_37_58

8. PPATabc
   ATP [cytosol] + H2O [cytosol] + Phosphonate [extracellular space] → ADP [cytosol] + H+ [cytosol] + Phosphate [cytosol] + Phosphonate [cytosol]
   Genes: k141_100_106 or k141_100_107

9. Raffinose transport via ABC system (import)
   ATP [cytosol] + H2O [cytosol] + Raffinose [extracellular space] → ADP [cytosol] + H+ [cytosol] + Phosphate [cytosol] + Raffinose [cytosol]
   Genes: k141_100_171 and k141_100_172 and k141_100_173

10. L-serine transport via ABC system
   ATP [cytosol] + H2O [cytosol] + L-Serine [extracellular space] → ADP [cytosol] + H+ [cytosol] + Phosphate [cytosol] + L-Serine [cytosol]
   Genes: k141_18_66 or k141_30_83 or k141_37_57 or k141_37_58

11. L-threonine transport via ABC system
   ATP [cytosol] + H2O [cytosol] + L-Threonine [extracellular space] → ADP [cytosol] + H+ [cytosol] + Phosphate [cytosol] + L-Threonine [cytosol]
   Genes: k141_18_66 or k141_30_83 or k141_37_57 or k141_37_58 or (k141_25_79 and k141_25_80 and k141_25_81 and k141_25_82)

12. TRPabc
   ATP [cytosol] + H2O [cytosol] + L-Tryptophan [extracellular space] → ADP [cytosol] + H+ [cytosol] + Phosphate [cytosol] + L-Tryptophan [cytosol]
   Genes: k141_18_66 or k141_30_83 or k141_37_57 or k141_37_58

13. TYRabc
   ATP [cytosol] + H2O [cytosol] + L-Tyrosine [extracellular space] → ADP [cytosol] + H+ [cytosol] + Phosphate [cytosol] + L-Tyrosine [cytosol]
   Genes: k141_18_66 or k141_30_83 or k141_37_57 or k141_37_58

Subsystem: ATP-driven transport